One subsystem of AGORA2 Pseudomonas fluorescens WH6, a genome-scale metabolic model of Pseudomonas fluorescens WH6, version 2.01: 22 reactions and 17 genes.
Reactions are grouped by the subsystem they have in other AGORA2 strains.

reaction | equation | compartment | EC | gene rule | PMID
succinate dehyrdogenase | Flavin adenine dinucleotide reduced + Ubiquinone-8 ⇌ Flavin adenine dinucleotide oxidized + Ubiquinol-8 | cytoplasm | 1.3.99.1 | (PFWH6_RS08465 and PFWH6_RS08470) or PFWH6_RS08455 or PFWH6_RS08460 | -
3-Carboxy-1-hydroxypropyl-ThPP:lipoamide | 3-Carboxy-1-hydroxypropyl-ThPP + lipoamide ⇌ S-Succinyldihydrolipoamide + Thiamine diphosphate | cytoplasm | 1.2.4.2 | PFWH6_RS08475 | -
2-oxoglutarate dehydrogenase | 2-Oxoglutarate + proton + Thiamine diphosphate → 3-Carboxy-1-hydroxypropyl-ThPP + Carbon dioxide | cytoplasm | 1.2.4.2 | PFWH6_RS08475 | -
aconitase (half-reaction A, Citrate hydro-lyase) | Citrate ⇌ cis-Aconitate + Water | cytoplasm | 4.2.1.3 | PFWH6_RS15410 or (PFWH6_RS07350 and PFWH6_RS15410) | -
aconitase (half-reaction B, Isocitrate hydro-lyase) | cis-Aconitate + Water ⇌ Isocitrate | cytoplasm | 4.2.1.3 | PFWH6_RS15410 or (PFWH6_RS15410 and PFWH6_RS07350) | -
isocitrate dehydrogenase NAD irreversible | Isocitrate + Nicotinamide adenine dinucleotide → 2-Oxoglutarate + Carbon dioxide + Nicotinamide adenine dinucleotide - reduced | cytoplasm | - | - | -
Isocitrate Dehydrogenase (NADP) | Isocitrate + Nicotinamide adenine dinucleotide phosphate → 2-Oxoglutarate + Carbon dioxide + Nicotinamide adenine dinucleotide phosphate - reduced | cytoplasm | 1.1.1.42 | - | -
Isocitrate lyase | Isocitrate → glyoxylate + Succinate | cytoplasm | 4.1.3.1 | PFWH6_RS17340 | -
succinate dehydrogenase | Flavin adenine dinucleotide oxidized + Succinate ⇌ Flavin adenine dinucleotide reduced + Fumarate | cytoplasm | 1.3.5.2 | PFWH6_RS08455 or PFWH6_RS08460 or (unknown gene and PFWH6_RS08470 and PFWH6_RS08465) | -
fumarate reductase | Fumarate + Menaquinol 8 → Menaquinone 8 + Succinate | cytoplasm | 1.3.99.1 | PFWH6_RS08465 or (unknown gene and PFWH6_RS08455 and unknown gene and PFWH6_RS08460 and unknown genes or (PFWH6_RS08470 and PFWH6_RS08465) | -
Malate dehydrogenase (menaquinone 8 as acceptor) | L-malate + Menaquinone 8 → Menaquinol 8 + Oxaloacetate | cytoplasm | 1.1.5.4 | PFWH6_RS04425 or PFWH6_RS07595 | -
citrate synthase | Acetyl-CoA + Water + Oxaloacetate → Citrate + Coenzyme A + proton | cytoplasm | 2.3.3.1, 2.3.3.16, 2.3.3.3 | - | -
Citrate Lyase | Citrate → Acetate + Oxaloacetate | cytoplasm | 4.1.3.6 | - | -
Malate Dehydrogenase | L-malate + Nicotinamide adenine dinucleotide ⇌ proton + Nicotinamide adenine dinucleotide - reduced + Oxaloacetate | cytoplasm | 1.1.1.299, 1.1.1.37 | PFWH6_RS14245 | -
Oxaloacetate synthase, reversible | Citrate + Coenzyme A + proton ⇌ Acetyl-CoA + Water + Oxaloacetate | cytoplasm | 2.3.3.1, 2.3.3.3, 4.1.3.7 | PFWH6_RS08450 | -
succinate dehydrogenase (irreversible) | Ubiquinone-8 + Succinate → Fumarate + Ubiquinol-8 | cytoplasm | 1.3.5.2 | PFWH6_RS08465 or (PFWH6_RS08460 and unknown genes and PFWH6_RS08455 and unknown genes or (PFWH6_RS08470 and PFWH6_RS08465) | -
fumarate reductase | 2-Demethylmenaquinol 8 + Fumarate → 2-Demethylmenaquinone 8 + Succinate | cytoplasm | 1.3.99.1 | PFWH6_RS08465 or (PFWH6_RS08460 and unknown genes and PFWH6_RS08455) or (PFWH6_RS08465 and PFWH6_RS08470) | -
succinyl-CoA synthetase (ADP-forming) | ATP + Coenzyme A + Succinate ⇌ ADP + hydrogenphosphate + Succinyl-CoA | cytoplasm | 6.2.1.5 | PFWH6_RS08495 and PFWH6_RS08490 | -
fumarate reductase | Fumarate + Ubiquinol-8 → Ubiquinone-8 + Succinate | cytoplasm | 1.3.99.1 | - | -
Fumarase | Fumarate + Water ⇌ L-malate | cytoplasm | 4.2.1.2 | PFWH6_RS22835 or PFWH6_RS04275 or PFWH6_RS19850 | -
(S)-Malate:FAD oxidoreductase, irreversible | Flavin adenine dinucleotide oxidized + L-malate → Flavin adenine dinucleotide reduced + Oxaloacetate | cytoplasm | - | PFWH6_RS04425 or PFWH6_RS07595 | -
Malate dehydrogenase (ubiquinone 8 as acceptor) | L-malate + Ubiquinone-8 → Oxaloacetate + Ubiquinol-8 | cytoplasm | 1.1.5.4 | PFWH6_RS04425 or PFWH6_RS07595 | -

Genes: PFWH6_RS08475, PFWH6_RS15410, PFWH6_RS07350, PFWH6_RS08465, PFWH6_RS08455, PFWH6_RS08460, PFWH6_RS08470, PFWH6_RS22835, PFWH6_RS04275, PFWH6_RS19850, PFWH6_RS17340, PFWH6_RS04425, PFWH6_RS07595, PFWH6_RS14245, PFWH6_RS08450, PFWH6_RS08495, PFWH6_RS08490

Subsystem: Citric acid cycle